# D-Amino acid metabolism - Streptomyces sp. SAT1
KEGG pathway strt00470
Organism: Streptomyces sp. SAT1 (Prokaryotes > Bacteria > Actinomycetota > Streptomyces)
Derived from the reference map by orthology, which does not show that the pathway is active here.
Class: Metabolism > Metabolism of other amino acids

[Reactions]
  cis-4-Hydroxy-D-proline => 1-Pyrroline-4-hydroxy-2-carboxylate. cis-4-Hydroxy-D-proline + Oxygen <=> 1-Pyrroline-4-hydroxy-2-carboxylate + Hydrogen peroxide (R04221, EC 1.4.3.3). Catalysed by D-amino-acid oxidase: A8713_27245.
  D-Arginine => D-Ornithine. D-Arginine + H2O <=> D-Ornithine + Urea (R02458, EC 3.5.3.10). Catalysed by guanidinobutyrase / D-arginase: A8713_11060.
  D-Ornithine => 5-Amino-2-oxopentanoic acid. D-Ornithine + H2O + Oxygen <=> 5-Amino-2-oxopentanoic acid + Ammonia + Hydrogen peroxide (R02457, EC 1.4.3.3). Catalysed by D-amino-acid oxidase: A8713_27245.
  D-Arginine => 5-Guanidino-2-oxopentanoate. D-Arginine + H2O + Oxygen <=> 5-Guanidino-2-oxopentanoate + Ammonia + Hydrogen peroxide (R02923, EC 1.4.3.3). Catalysed by D-amino-acid oxidase: A8713_27245.
  L-Alanine <=> D-Alanine (R00401, EC 5.1.1.1). Catalysed by alanine racemase: A8713_18895.
  D-Alanine => D-Alanyl-D-alanine. ATP + 2 D-Alanine <=> ADP + Orthophosphate + D-Alanyl-D-alanine (R01150, EC 6.3.2.4). Catalysed by D-alanine-D-alanine ligase: A8713_22680.
  D-Glutamine => D-Glutamate. D-Glutamine + H2O <=> D-Glutamate + Ammonia (R01579, EC 3.5.1.2). Catalysed by phosphoribosylformylglycinamidine synthase subunit PurQ / glutaminase: A8713_14920.
  D-Glutamate => UDP-N-acetylmuramoyl-L-alanyl-D-glutamate. ATP + UDP-N-acetylmuramoyl-L-alanine + D-Glutamate <=> ADP + Orthophosphate + UDP-N-acetylmuramoyl-L-alanyl-D-glutamate (R02783, EC 6.3.2.9). Catalysed by UDP-N-acetylmuramoylalanine--D-glutamate ligase: murD (A8713_07855).
  L-Glutamate <=> D-Glutamate (R00260, EC 5.1.1.3). Catalysed by glutamate racemase: A8713_03340.
  D-Proline => 1-Pyrroline-2-carboxylate. D-Proline + Oxygen <=> 1-Pyrroline-2-carboxylate + Hydrogen peroxide (R02894, EC 1.4.3.3). Catalysed by D-amino-acid oxidase: A8713_27245.
  LL-2,6-Diaminoheptanedioate <=> meso-2,6-Diaminoheptanedioate (R02735, EC 5.1.1.7). Catalysed by diaminopimelate epimerase: A8713_23750.
  meso-2,6-Diaminoheptanedioate => L-Lysine. meso-2,6-Diaminoheptanedioate <=> L-Lysine + CO2 (R00451, EC 4.1.1.20). Catalysed by diaminopimelate decarboxylase: A8713_01210, A8713_21550, A8713_31445.

[Compounds on the reference map, across all species]
Pyruvate; L-Glutamate; 2-Oxoglutarate; Oxaloacetate; Glycine; L-Alanine; L-Lysine; L-Aspartate; L-Arginine; L-Glutamine; L-Serine; L-Methionine; L-Ornithine; L-Phenylalanine; Acetaldehyde; L-Cysteine; D-Alanine; Putrescine; L-Histidine; L-Proline; Phenylpyruvate; L-Threonine; D-Glutamate; D-Aspartate; 5-Aminopentanoate; 2,5-Dioxopentanoate; D-Ornithine; N-Acetyl-L-glutamate; LL-2,6-Diaminoheptanedioate; meso-2,6-Diaminoheptanedioate; UDP-N-acetylmuramoyl-L-alanyl-D-glutamate; D-Lysine; D-Serine; D-Proline; D-Arginine; D-Cysteine; D-Glutamine; D-Threonine; D-Methionine; D-Alanyl-D-alanine; 5-Amino-2-oxopentanoic acid; Hydroxyproline; 4-Methylthio-2-oxobutanoic acid; Bacitracin; Cadaverine; D-Lombricine; 5-Oxo-D-proline; D-Phenylalanine; N-Phospho-D-lombricine; 6-Amino-2-oxohexanoate; 2-Amino-4-oxopentanoic acid; cis-4-Hydroxy-D-proline; 1-Pyrroline-2-carboxylate; 5-Guanidino-2-oxopentanoate; 5-D-Glutamyl-D-glutamyl-peptide; (2R,4S)-2,4-Diaminopentanoate; O-D-Alanyl-poly(ribitol phosphate); 1-Pyrroline-4-hydroxy-2-carboxylate; D-Alanyl-alanyl-poly(glycerolphosphate); (2R,5S)-2,5-Diaminohexanoate; N-Acetyl-D-phenylalanine; 2-Amino-5-oxohexanoate; Linatine; 2-Oxo-4-hydroxy-5-aminovalerate; Pyrrole-2-carboxylate; D-Histidine; Staphylopine; (2S)-2-Amino-4-{[(1R)-1-carboxy-2-(1H-imidazol-4-yl)ethyl]amino}butanoate; N-Acetyl-D-glutamate

[Related pathways]
  Glycolysis / Gluconeogenesis; Citrate cycle (TCA cycle); Alanine, aspartate and glutamate metabolism; Glycine, serine and threonine metabolism; Cysteine and methionine metabolism; Lysine biosynthesis; Lysine degradation; Arginine and proline metabolism; Histidine metabolism; Phenylalanine metabolism; Peptidoglycan biosynthesis; Pyruvate metabolism
